Riboflavin metabolism in uncultured Ruminococcus sp.
Subsystem of 165186.0 (lanl/friendlyNets), a genome-scale metabolic model of uncultured Ruminococcus sp.. It holds 8 reactions and 5 genes.
The model file names no subsystems; reactions are grouped by the subsystem or pathway that their identifiers have in BiGG, VMH, KEGG or MetaCyc, so a group may be only a fragment of its pathway.

reaction | equation | compartment | EC | gene rule | PMID
D-ribulose 5-phosphate formate-lyase (L-3,4-dihydroxybutan-2-one 4-phosphate-forming) | D-Ribulose5-phosphate => Formate + 3-4-dihydroxy-2-butanone4-phosphate + H+ | cytosol | 4.1.99.12 | SCJ30578.1 | -
5-amino-6-(D-ribitylamino)uracil butanedionetransferase | 4--1-D-Ribitylamino-5-aminouracil + 3-4-dihydroxy-2-butanone4-phosphate => 6-7-Dimethyl-8--1-D-ribityllumazine + 2 H2O + Phosphate + H+ | cytosol | 2.5.1.78 | SCI72147.1 | -
GTP 7,8-8,9-dihydrolase (diphosphate-forming) | GTP + 3 H2O => 2,5-Diamino-6-(5'-phosphoribosylamino)-4-pyrimidineone + PPi + Formate + 3 H+ | cytosol | 3.5.4.25 | SCJ30578.1 | -
2,5-Diamino-6-hydroxy-4-(5-phosphoribosylamino)-pyrimidine 2-aminohydrolase | H2O + H+ + 2,5-Diamino-6-(5'-phosphoribosylamino)-4-pyrimidineone => 5-Amino-6--5-phosphoribosylaminouracil + NH3 | cytosol | 3.5.4.26 | SCI72122.1 | -
5-amino-6-(5-phosphoribitylamino)uracil:NADP+ 1'-oxidoreductase | 5-Amino-6--5-phosphoribitylaminouracil + NADP <=> NADPH + H+ + 5-Amino-6--5-phosphoribosylaminouracil | cytosol | 1.1.1.193 | SCI72122.1 | -
ATP:riboflavin 5'-phosphotransferase | Riboflavin + ATP => FMN + ADP + H+ | cytosol | 2.7.1.26 | SCJ10600.1 or SCI23662.1 | -
ATP:FMN adenylyltransferase | ATP + FMN => PPi + FAD | cytosol | 2.7.7.2 | SCJ10600.1 or SCI23662.1 | -
2,5-diamino-6-ribitylamino-4(3H)-pyrimidinone 5'-phosphate deaminase | 2,5-diamino-6-ribitylamino-4(3H)-pyrimidinone 5'-phosphate + H2O + H+ => NH3 + 5-Amino-6--5-phosphoribitylaminouracil | cytosol | 3.5.4.- | SCI72122.1 | -